One subsystem of LPL_AU1 (Devlin-Moyer/macaw), a genome-scale metabolic model of Lactiplantibacillus plantarum WCFS1: 118 reactions and 128 genes.

1. 5 methyltetrahydropteroyltriglutamate homocysteine S methyltransferase, EC 2.1.1.14
   L-Homocysteine + 5 Methyltetrahydropteroyltri L glutamate C25H36N8O12 -> L-Methionine + Tetrahydropteroyltri L glutamate C24H34N8O12  (cytosol)
   Genes: lp_1375

2. Methionine transaminase, EC 2.6.1.5, 2.6.1.57
   4-Methylthio-2-oxobutanoate + L-Glutamate <-> H+ + L-Methionine + 2-Oxoglutarate  (cytosol)
   Genes: lp_1280

3. Valine transaminase, EC 2.6.1.42, 2.6.1.6
   2-Oxoglutarate + L-Valine <-> L-Glutamate + 3-Methyl-2-oxobutanoate  (cytosol)
   Genes: lp_2390

4. Isoleucine transaminase, EC 2.6.1.42
   2-Oxoglutarate + L-Isoleucine <-> L-Glutamate + (S)-3-Methyl-2-oxopentanoate  (cytosol)
   Genes: lp_2390

5. Leucine transaminase, EC 2.6.1.42, 2.6.1.6, 2.6.1.67
   2-Oxoglutarate + L-Leucine <-> 4-Methyl-2-oxopentanoate + L-Glutamate  (cytosol)
   Genes: lp_2390

6. Phenylalanine transaminase, EC 2.6.1.1, 2.6.1.5, 2.6.1.57
   2-Oxoglutarate + L-Phenylalanine <-> Phenylpyruvate + L-Glutamate  (cytosol)
   Genes: (lp_1280) or (lp_1739)

7. Acetylornithine transaminase, EC 2.6.1.11
   N2-Acetyl-L-ornithine + 2-Oxoglutarate <-> L-Glutamate + N-Acetyl-L-glutamate 5-semialdehyde  (cytosol)
   Genes: lp_0531

8. N-acetyl-g-glutamyl-phosphate reductase, EC 1.2.1.38
   Nicotinamide adenine dinucleotide phosphate + Phosphate + N-Acetyl-L-glutamate 5-semialdehyde <-> H+ + Nicotinamide adenine dinucleotide phosphate - reduced + N-Acetyl-L-glutamyl 5-phosphate  (cytosol)
   Genes: lp_0528

9. Glutamate Decarboxylase, EC 4.1.1.15
   L-Glutamate + H+ -> 4-Aminobutanoate + CO2  (cytosol)
   Genes: lp_3420

10. Aspartate transaminase, EC 2.6.1.1
   2-Oxoglutarate + L-Aspartate <-> L-Glutamate + Oxaloacetate  (cytosol)
   Genes: lp_1739

11. Methionine adenosyltransferase, EC 2.5.1.6
   ATP C10H12N5O13P3 + H2O + L-Methionine -> S-Adenosyl-L-methionine + Diphosphate + Phosphate  (cytosol)
   Genes: lp_1301

12. Homocysteine S-methyltransferase, EC 2.1.1, 2.1.1.10
   S-Adenosyl-L-methionine + L-Homocysteine -> S-Adenosyl-L-homocysteine + H+ + L-Methionine  (cytosol)
   Genes: lp_2202

13. Phosphoribosylaminoimidazole carboxylase, EC 4.1.1.21
   5-amino-1-(5-phospho-D-ribosyl)imidazole + CO2 <-> H+ + 5-amino-1-(5-phospho-D-ribosyl)imidazole-4-carboxylate  (cytosol)
   Genes: lp_2729 and lp_2728

14. Phosphoribosylaminoimidazolesuccinocarboxamide synthase, EC 6.3.2.6
   5-amino-1-(5-phospho-D-ribosyl)imidazole-4-carboxylate + ATP C10H12N5O13P3 + L-Aspartate <-> (S)-2-[5-Amino-1-(5-phospho-D-ribosyl)imidazole-4-carboxamido]succinate + ADP C10H12N5O10P2 + H+ + Phosphate  (cytosol)
   Genes: lp_2727

15. Adenylosuccinate lyase, EC 4.3.2.2
   (S)-2-[5-Amino-1-(5-phospho-D-ribosyl)imidazole-4-carboxamido]succinate <-> 5-Amino-1-(5-Phospho-D-ribosyl)imidazole-4-carboxamide + Fumarate  (cytosol)
   Genes: lp_3269

16. Phosphoribosylaminoimidazolecarboxamide formyltransferase, EC 2.1.2.3
   10-Formyltetrahydrofolate + 5-Amino-1-(5-Phospho-D-ribosyl)imidazole-4-carboxamide <-> 5-Formamido-1-(5-phospho-D-ribosyl)imidazole-4-carboxamide + 5,6,7,8-Tetrahydrofolate  (cytosol)
   Genes: lp_2720

17. IMP cyclohydrolase, EC 2.1.2.3, 3.5.4.10
   IMP C10H11N4O8P + H2O <-> 5-Formamido-1-(5-phospho-D-ribosyl)imidazole-4-carboxamide  (cytosol)
   Genes: lp_2720

18. Phosphoribosylglycinamide formyltransferase, EC 2.1.2.2
   N1-(5-Phospho-D-ribosyl)glycinamide + 10-Formyltetrahydrofolate <-> N2-Formyl-N1-(5-phospho-D-ribosyl)glycinamide + H+ + 5,6,7,8-Tetrahydrofolate  (cytosol)
   Genes: lp_2721

19. Glycine hydroxymethyltransferase, reversible, EC 2.1.2.1
   5,6,7,8-Tetrahydrofolate + L-Serine <-> H2O + Glycine + 5,10-Methylenetetrahydrofolate  (cytosol)
   Genes: lp_2375

20. Phosphoribosylglycinamide synthase, EC 6.3.4.13
   Glycine + 5-Phospho-beta-D-ribosylamine + ATP C10H12N5O13P3 <-> N1-(5-Phospho-D-ribosyl)glycinamide + H+ + Phosphate + ADP C10H12N5O10P2  (cytosol)
   Genes: lp_2719

21. Argininosuccinate lyase, EC 4.3.2.1
   N(omega)-(L-Arginino)succinate <-> L-Arginine + Fumarate  (cytosol)
   Genes: lp_0776

22. Adenylsuccinate lyase, EC 4.3.2.2
   N6-(1,2-Dicarboxyethyl)-AMP <-> Fumarate + AMP C10H12N5O7P  (cytosol)
   Genes: lp_3269

23. Succinate dehydrogenase, EC 1.3.5.1
   Flavin adenine dinucleotide oxidized + Succinate <-> Flavin adenine dinucleotide reduced + Fumarate  (cytosol)
   Genes: (lp_2733) or (lp_0952) or (lp_0055) or (lp_2732) or (lp_3491) or (lp_1425) or (lp_1424)

24. Ribose-5-phosphate isomerase, EC 5.3.1.6
   Alpha-D-Ribose 5-phosphate <-> D-Ribulose 5-phosphate  (cytosol)
   Genes: lp_0602

25. Ribulose 5-phosphate 3-epimerase, EC 5.1.3.1
   D-Ribulose 5-phosphate <-> D-Xylulose 5-phosphate  (cytosol)
   Genes: lp_1621

26. Transketolase, EC 2.2.1.1
   D-Erythrose 4-phosphate + D-Xylulose 5-phosphate <-> D-Fructose 6-phosphate + Glyceraldehyde 3-phosphate  (cytosol)
   Genes: (lp_3538) or (lp_1083)

27. Glucose-6-phosphate isomerase, EC 5.3.1.9
   D-Glucose 6-phosphate <-> D-Fructose 6-phosphate  (cytosol)
   Genes: lp_2502

28. Phosphofructokinase, EC 2.7.1.11
   ATP C10H12N5O13P3 + D-Fructose 6-phosphate -> ADP C10H12N5O10P2 + D-Fructose 1,6-bisphosphate + H+  (cytosol)
   Genes: lp_1898

29. Fructose-bisphosphate aldolase, EC 4.1.2.13
   D-Fructose 1,6-bisphosphate <-> Dihydroxyacetone phosphate + Glyceraldehyde 3-phosphate  (cytosol)
   Genes: lp_0330

30. Glycerol 3 phosphate dehydrogenase  NAD, EC 1.1.1.8, 1.1.1.94
   Nicotinamide adenine dinucleotide - reduced + Dihydroxyacetone phosphate + H+ <-> Glycerol 3-phosphate + Nicotinamide adenine dinucleotide  (cytosol)
   Genes: lp_0756

31. Glycerol-3-phosphate dehydrogenase (FAD), EC 1.1.5.3, 1.1.99.5
   Glycerol 3-phosphate + Flavin adenine dinucleotide oxidized <-> Dihydroxyacetone phosphate + Flavin adenine dinucleotide reduced  (cytosol)
   Genes: lp_0371

32. Glycerol-3-phosphate dehydrogenase (NADP), EC 1.1.1.94
   Glycerol 3-phosphate + Nicotinamide adenine dinucleotide phosphate <-> Dihydroxyacetone phosphate + H+ + Nicotinamide adenine dinucleotide phosphate - reduced  (cytosol)
   Genes: lp_0756

33. Triose-phosphate isomerase, EC 5.3.1.1
   Dihydroxyacetone phosphate <-> Glyceraldehyde 3-phosphate  (cytosol)
   Genes: lp_0791

34. 1-deoxy-D-xylulose 5-phosphate synthase, EC 2.2.1.7
   H+ + Pyruvate + Glyceraldehyde 3-phosphate -> CO2 + 1-deoxy-D-xylulose 5-phosphate  (cytosol)
   Genes: lp_2610

35. Transketolase, EC 2.2.1.1
   D-Xylulose 5-phosphate + Alpha-D-Ribose 5-phosphate <-> Sedoheptulose 7-phosphate + Glyceraldehyde 3-phosphate  (cytosol)
   Genes: (lp_3538) or (lp_1083)

36. Glyceraldehyde-3-phosphate dehydrogenase, EC 1.2.1.12, 1.2.1.59
   Glyceraldehyde 3-phosphate + Phosphate + Nicotinamide adenine dinucleotide <-> Nicotinamide adenine dinucleotide - reduced + 3-Phospho-D-glyceroyl phosphate + H+  (cytosol)
   Genes: lp_0789

37. Phosphoglycerate kinase, EC 2.7.2.3
   3-Phospho-D-glycerate + ATP C10H12N5O13P3 <-> ADP C10H12N5O10P2 + 3-Phospho-D-glyceroyl phosphate  (cytosol)
   Genes: lp_0790

38. Mannose-6-phosphate isomerase, EC 5.3.1.8
   D-Mannose 6-phosphate <-> D-Fructose 6-phosphate  (cytosol)
   Genes: lp_2384

39. 3,4-Dihydroxy-2-butanone-4-phosphate synthase, EC 4.1.99.12
   D-Ribulose 5-phosphate -> 3,4-dihydroxy-2-butanone 4-phosphate + Formate + H+  (cytosol)
   Genes: lp_1437

40. Riboflavin synthase, EC 2.5.1.78, 2.5.1.9
   4-(1-D-Ribitylamino)-5-aminouracil + 3,4-dihydroxy-2-butanone 4-phosphate -> 6,7-Dimethyl-8-(1-D-ribityl)lumazine + 2 H2O + Phosphate  (cytosol)
   Genes: lp_1436

41. Riboflavin synthase, EC 2.5.1.9
   2 6,7-Dimethyl-8-(1-D-ribityl)lumazine -> Riboflavin C17H20N4O6 + 4-(1-D-Ribitylamino)-5-aminouracil  (cytosol)
   Genes: lp_1438

42. Riboflavin kinase, EC 2.7.1.26
   ATP C10H12N5O13P3 + Riboflavin C17H20N4O6 -> H+ + FMN C17H19N4O9P + ADP C10H12N5O10P2  (cytosol)
   Genes: lp_2031

43. FMN adenylyltransferase, EC 2.7.7.2
   ATP C10H12N5O13P3 + FMN C17H19N4O9P + H+ -> Flavin adenine dinucleotide oxidized + Diphosphate  (cytosol)
   Genes: lp_2031

44. 2-dehydropantoate 2-reductase, EC 1.1.1.169
   2-Dehydropantoate + H+ + Nicotinamide adenine dinucleotide phosphate - reduced -> Nicotinamide adenine dinucleotide phosphate + (R)-Pantoate  (cytosol)
   Genes: (lp_2532) or (lp_2788)

45. Hydroxymethylglutaryl CoA reductase, EC 1.1.1.34
   Coenzyme A + 2 Nicotinamide adenine dinucleotide phosphate + R Mevalonate C6H11O4 <-> 2 H+ + 2 Nicotinamide adenine dinucleotide phosphate - reduced + Hydroxymethylglutaryl CoA C27H39N7O20P3S  (cytosol)
   Genes: lp_0447

46. Hydroxymethylglutaryl CoA synthase, EC 2.3.3.10
   Coenzyme A + H+ + Hydroxymethylglutaryl CoA C27H39N7O20P3S <-> Acetoacetyl-CoA + Acetyl-CoA + H2O  (cytosol)
   Genes: lp_2067

47. Acetyl-CoA carboxylase, EC 6.4.1.2
   Acetyl-CoA + ATP C10H12N5O13P3 + Bicarbonate -> ADP C10H12N5O10P2 + Phosphate + Malonyl CoA C24H33N7O19P3S + H+  (cytosol)
   Genes: lp_1678 and lp_1680 and lp_0337 and lp_1676 and lp_1679

48. Serine O-acetyltransferase, EC 2.3.1.30
   L-Serine + Acetyl-CoA <-> Coenzyme A + O-Acetyl-L-serine  (cytosol)
   Genes: lp_0254

49. Cysteine synthase, EC 2.5.1.47, 2.5.1.65
   Hydrogen sulfide + O-Acetyl-L-serine -> H+ + L-Cysteine + Acetate  (cytosol)
   Genes: lp_0256

50. Metb1 (rev), EC 2.5.1.48
   L-Cysteine + O Acetyl L homoserine C6H11NO4 <-> Acetate + L-Cystathionine + H+  (cytosol)
   Genes: lp_2634

51. Cysteine Desulfhydrase, EC 4.4.1.1, 4.4.1.28, 4.4.1.8
   L-Cysteine + H2O -> Hydrogen sulfide + Ammonium + Pyruvate  (cytosol)
   Genes: lp_0255

52. 2-aceto-2-hydroxybutanoate synthase, EC 2.2.1.6
   2-Oxobutanoate + H+ + Pyruvate -> CO2 + (S)-2-Aceto-2-hydroxybutanoate  (cytosol)
   Genes: lp_1005

53. L-lactate dehydrogenase, EC 1.1.1.27
   Nicotinamide adenine dinucleotide + L-Lactate <-> H+ + Nicotinamide adenine dinucleotide - reduced + Pyruvate  (cytosol)
   Genes: lp_0537

54. Acetolactate synthase, EC 2.2.1.6
   H+ + 2 Pyruvate -> (S)-2-Acetolactate + CO2  (cytosol)
   Genes: lp_1005

55. Pyruvate dehydrogenase, EC 1.2.1, 1.2.1.51, 1.2.4.1
   Nicotinamide adenine dinucleotide + Pyruvate + Coenzyme A -> CO2 + Nicotinamide adenine dinucleotide - reduced + Acetyl-CoA  (cytosol)
   Genes: lp_2151 and lp_2154 and lp_2152 and lp_2153

56. O-succinylhomoserine lyase (L-cysteine), EC 2.5.1.48
   L-Cysteine + O-Succinyl-L-homoserine -> L-Cystathionine + H+ + Succinate  (cytosol)
   Genes: lp_2634

57. Phosphoglucomutase, EC 5.4.2.2, 5.4.2.5, 5.4.2.8
   D-Glucose 1-phosphate <-> D-Glucose 6-phosphate  (cytosol)
   Genes: lp_0820

58. Glucose 6 phosphate isomerase, EC 5.1.3.15, 5.3.1.9
   D-Glucose 6-phosphate <-> Beta D glucose 6 phosphate C6H11O9P  (cytosol)
   Genes: lp_2502

59. Glucose 6-phosphate dehydrogenase, EC 1.1.1.363, 1.1.1.49
   D-Glucose 6-phosphate + Nicotinamide adenine dinucleotide phosphate <-> Nicotinamide adenine dinucleotide phosphate - reduced + 6-phospho-D-glucono-1,5-lactone + H+  (cytosol)
   Genes: lp_2681

60. 6-phosphogluconolactonase, EC 3.1.1.31
   6-phospho-D-glucono-1,5-lactone + H2O -> 6-Phospho-D-gluconate + H+  (cytosol)
   Genes: lp_2219

61. Phosphogluconate dehydrogenase, EC 1.1.1.351, 1.1.1.44
   6-Phospho-D-gluconate + Nicotinamide adenine dinucleotide phosphate -> CO2 + Nicotinamide adenine dinucleotide phosphate - reduced + D-Ribulose 5-phosphate  (cytosol)
   Genes: (lp_1251) or (lp_1541)

62. Homoserine kinase, EC 2.7.1.39
   ATP C10H12N5O13P3 + L-Homoserine -> ADP C10H12N5O10P2 + H+ + O-Phospho-L-homoserine  (cytosol)
   Genes: lp_0572

63. Threonine synthase, EC 4.2.3.1
   O-Phospho-L-homoserine + H2O -> Phosphate + L-Threonine  (cytosol)
   Genes: lp_2758

64. Threonine aldolase, EC 4.1.2.48, 4.1.2.5
   L-Threonine -> Acetaldehyde + Glycine  (cytosol)
   Genes: lp_2375

65. Alcohol dehydrogenase (ethanol), EC 1.1.1.1, 1.1.1.71
   Ethanol + Nicotinamide adenine dinucleotide <-> H+ + Acetaldehyde + Nicotinamide adenine dinucleotide - reduced  (cytosol)
   Genes: (lp_2873) or (lp_3662)

66. Deoxyadenylate kinase, EC 2.7.4.11, 2.7.4.13, 2.7.4.3
   ATP C10H12N5O13P3 + DAMP C10H12N5O6P <-> DADP C10H12N5O9P2 + ADP C10H12N5O10P2  (cytosol)
   Genes: lp_1058

67. L-serine deaminase, EC 4.3.1.15, 4.3.1.17, 4.3.1.19
   L-Serine -> Ammonium + Pyruvate  (cytosol)
   Genes: lp_0506 and lp_0505

68. 1-(5-phosphoribosyl)-5-[(5-phosphoribosylamino)methylideneamino)imidazole-4-carboxamide isomerase, EC 5.3.1.16
   1-(5-Phosphoribosyl)-5-[(5-phosphoribosylamino)methylideneamino]imidazole-4-carboxamide <-> 5-[(5-phospho-1-deoxyribulos-1-ylamino)methylideneamino]-1-(5-phosphoribosyl)imidazole-4-carboxamide  (cytosol)
   Genes: lp_2556

69. Adenylate kinase, EC 2.7.4.3
   AMP C10H12N5O7P + ATP C10H12N5O13P3 <-> 2 ADP C10H12N5O10P2  (cytosol)
   Genes: lp_1058

70. Phosphoribosylpyrophosphate synthetase, EC 2.7.6.1
   ATP C10H12N5O13P3 + Alpha-D-Ribose 5-phosphate <-> AMP C10H12N5O7P + H+ + 5-Phospho-alpha-D-ribose 1-diphosphate  (cytosol)
   Genes: lp_0471

71. Xanthine phosphoribosyltransferase, EC 2.4.2.22, 2.4.2.8
   5-Phospho-alpha-D-ribose 1-diphosphate + Xanthine -> Xanthosine 5'-phosphate + Diphosphate  (cytosol)
   Genes: lp_1139

72. Adenine phosphoribosyltransferase, EC 2.4.2.7, 2.4.2.8
   Adenine + 5-Phospho-alpha-D-ribose 1-diphosphate -> Diphosphate + AMP C10H12N5O7P  (cytosol)
   Genes: lp_2086

73. ATP phosphoribosyltransferase, EC 2.4.2.17
   ATP C10H12N5O13P3 + 5-Phospho-alpha-D-ribose 1-diphosphate -> Diphosphate + 1-(5-Phosphoribosyl)-ATP  (cytosol)
   Genes: lp_2560

74. Phosphoribosyl-ATP pyrophosphatase, EC 3.6.1.31
   1-(5-Phosphoribosyl)-ATP + H2O -> H+ + Diphosphate + 1-(5-Phosphoribosyl)-AMP  (cytosol)
   Genes: lp_2553

75. Glutamine phosphoribosyldiphosphate amidotransferase, EC 2.4.2.14
   5-Phospho-alpha-D-ribose 1-diphosphate + L-Glutamine + H2O -> Diphosphate + L-Glutamate + 5-Phospho-beta-D-ribosylamine  (cytosol)
   Genes: lp_2723

76. Guanine phosphoribosyltransferase, EC 2.4.2.22, 2.4.2.7, 2.4.2.8
   Guanine + 5-Phospho-alpha-D-ribose 1-diphosphate -> GMP C10H12N5O8P + Diphosphate  (cytosol)
   Genes: lp_0546

77. Hypoxanthine phosphoribosyltransferase (Hypoxanthine), EC 2.4.2.8
   Hypoxanthine + 5-Phospho-alpha-D-ribose 1-diphosphate -> IMP C10H11N4O8P + Diphosphate  (cytosol)
   Genes: lp_0546

78. IMP dehydrogenase, EC 1.1.1.205
   H2O + IMP C10H11N4O8P + Nicotinamide adenine dinucleotide -> Xanthosine 5'-phosphate + Nicotinamide adenine dinucleotide - reduced + H+  (cytosol)
   Genes: lp_3194

79. Anthranilate phosphoribosyltransferase, EC 2.4.2.18
   Anthranilate + 5-Phospho-alpha-D-ribose 1-diphosphate -> N-(5-Phospho-D-ribosyl)anthranilate + Diphosphate  (cytosol)
   Genes: lp_1654

80. Phosphoribosylanthranilate isomerase (irreversible), EC 5.3.1.24
   N-(5-Phospho-D-ribosyl)anthranilate -> 1-(2-Carboxyphenylamino)-1-deoxy-D-ribulose 5-phosphate  (cytosol)
   Genes: lp_1656

81. Indole-3-glycerol-phosphate synthase, EC 4.1.1.48
   1-(2-Carboxyphenylamino)-1-deoxy-D-ribulose 5-phosphate + H+ -> H2O + C'-(3-Indolyl)-glycerol 3-phosphate + CO2  (cytosol)
   Genes: lp_1655

82. Tryptophan synthase (indoleglycerol phosphate), EC 4.2.1.20
   C'-(3-Indolyl)-glycerol 3-phosphate + L-Serine -> L-Tryptophan + Glyceraldehyde 3-phosphate + H2O  (cytosol)
   Genes: lp_1658 and lp_1657

83. Homoserine O-succinyltransferase, EC 2.3.1.46
   L-Homoserine + Succinyl-CoA -> Coenzyme A + O-Succinyl-L-homoserine  (cytosol)
   Genes: lp_2537

84. Glutamate-5-semialdehyde dehydrogenase, EC 1.2.1.41
   L-Glutamate 5-phosphate + H+ + Nicotinamide adenine dinucleotide phosphate - reduced -> L-Glutamate 5-semialdehyde + Nicotinamide adenine dinucleotide phosphate + Phosphate  (cytosol)
   Genes: lp_0017

85. Acetylglutamate kinase, EC 2.7.2.8
   N-Acetyl-L-glutamate + ATP C10H12N5O13P3 -> N-Acetyl-L-glutamyl 5-phosphate + ADP C10H12N5O10P2  (cytosol)
   Genes: lp_0530

86. Tryptophan synthase (indole), EC 4.2.1.122, 4.2.1.20
   L-Serine + Indole -> H2O + L-Tryptophan  (cytosol)
   Genes: lp_1658 and lp_1657

87. Pyrroline-5-carboxylate reductase, EC 1.5.1.2
   Nicotinamide adenine dinucleotide phosphate - reduced + 2 H+ + 1-Pyrroline-5-carboxylate -> Nicotinamide adenine dinucleotide phosphate + L-Proline  (cytosol)
   Genes: lp_0561

88. Nucleoside-diphosphate kinase (ATP:GDP), EC 2.7.4.6
   ATP C10H12N5O13P3 + GDP C10H12N5O11P2 <-> GTP C10H12N5O14P3 + ADP C10H12N5O10P2  (cytosol)
   Genes: lp_1897

89. Phosphoglycerate mutase, EC 5.4.2.1, 5.4.2.11, 5.4.2.12
   D-Glycerate 2-phosphate <-> 3-Phospho-D-glycerate  (cytosol)
   Genes: (lp_2170) or (lp_3170) or (lp_2868) or (lp_0901) or (lp_0900)

90. Diaminopimelate decarboxylase, EC 4.1.1.20
   H+ + Meso-2,6-Diaminoheptanedioate -> CO2 + L-Lysine  (cytosol)
   Genes: lp_1713

91. 3-dehydroquinate synthase, EC 4.2.3.4
   2-Dehydro-3-deoxy-D-arabino-heptonate 7-phosphate -> Phosphate + 3-Dehydroquinate  (cytosol)
   Genes: lp_1086

92. 3-dehydroquinate dehydratase, irreversible, EC 4.2.1.10
   3-Dehydroquinate -> H2O + 3-Dehydroshikimate  (cytosol)
   Genes: lp_3493

93. Shikimate dehydrogenase, EC 1.1.1.25, 1.1.1.282
   3-Dehydroshikimate + H+ + Nicotinamide adenine dinucleotide phosphate - reduced <-> Shikimate + Nicotinamide adenine dinucleotide phosphate  (cytosol)
   Genes: lp_1084

94. Shikimate kinase, EC 2.7.1.71
   ATP C10H12N5O13P3 + Shikimate -> ADP C10H12N5O10P2 + Shikimate 5-phosphate + H+  (cytosol)
   Genes: lp_2033

95. 3-phosphoshikimate 1-carboxyvinyltransferase, EC 2.5.1.19
   Shikimate 5-phosphate + Phosphoenolpyruvate <-> 5-O-(1-Carboxyvinyl)-3-phosphoshikimate + Phosphate  (cytosol)
   Genes: lp_2035

96. Chorismate synthase, EC 4.2.3.5
   5-O-(1-Carboxyvinyl)-3-phosphoshikimate -> Chorismate + Phosphate  (cytosol)
   Genes: lp_2037

97. Anthranilate synthase, EC 4.1.3.27
   L-Glutamine + Chorismate -> L-Glutamate + H+ + Pyruvate + Anthranilate  (cytosol)
   Genes: lp_1653 and lp_1652

98. Histidinol dehydrogenase, EC 1.1.1.23
   H2O + L-Histidinol + 2 Nicotinamide adenine dinucleotide -> 3 H+ + L-Histidine + 2 Nicotinamide adenine dinucleotide - reduced  (cytosol)
   Genes: lp_2559

99. Mevalonate kinase  atp, EC 2.7.1.36
   R Mevalonate C6H11O4 + ATP C10H12N5O13P3 -> H+ + ADP C10H12N5O10P2 + R 5 Phosphomevalonate C6H10O7P  (cytosol)
   Genes: lp_1735

100. Phosphomevalonate kinase, EC 2.7.4.2
   R 5 Phosphomevalonate C6H10O7P + ATP C10H12N5O13P3 -> ADP C10H12N5O10P2 + R 5 Diphosphomevalonate C6H10O10P2  (cytosol)
   Genes: lp_1733

101. Diphosphomevalonate decarboxylase, EC 4.1.1.33
   ATP C10H12N5O13P3 + R 5 Diphosphomevalonate C6H10O10P2 -> Isopentenyl diphosphate + ADP C10H12N5O10P2 + CO2 + Phosphate  (cytosol)
   Genes: lp_1734

102. Geranyltranstransferase, EC 2.5.1.10
   Isopentenyl diphosphate + Geranyl diphosphate -> Farnesyl diphosphate + Diphosphate  (cytosol)
   Genes: lp_1602

103. Isopentenyl-diphosphate D-isomerase, EC 5.3.3.2
   Isopentenyl diphosphate <-> Dimethylallyl diphosphate  (cytosol)
   Genes: lp_1732

104. Dimethylallyltranstransferase, EC 2.5.1.1
   Isopentenyl diphosphate + Dimethylallyl diphosphate -> Geranyl diphosphate + Diphosphate  (cytosol)
   Genes: lp_1602

105. Glucose-1-phosphate adenylyltransferase, EC 2.7.7.27
   ATP C10H12N5O13P3 + D-Glucose 1-phosphate + H+ -> ADPglucose C16H23N5O15P2 + Diphosphate  (cytosol)
   Genes: lp_0022 and lp_0021

106. Glycogen synthase (ADPGlc), EC 2.4.1.21
   ADPglucose C16H23N5O15P2 -> ADP C10H12N5O10P2 + Glycogen C6H10O5 + H+  (cytosol)
   Genes: lp_0020 and lp_0023

107. Nucleoside-diphosphate kinase (ATP:CDP), EC 2.7.4.6
   CDP C9H12N3O11P2 + ATP C10H12N5O13P3 <-> ADP C10H12N5O10P2 + CTP C9H12N3O14P3  (cytosol)
   Genes: lp_1897

108. Adenylate kinase (Inorganic triphosphate), EC 2.7.4.3
   AMP C10H12N5O7P + Inorganic triphosphate <-> Diphosphate + ADP C10H12N5O10P2  (cytosol)
   Genes: lp_1058

109. Gluconokinase, EC 2.7.1.12
   ATP C10H12N5O13P3 + D-Gluconate -> 6-Phospho-D-gluconate + ADP C10H12N5O10P2 + H+  (cytosol)
   Genes: lp_1250

110. Hexokinase (D-glucose:ATP), EC 2.7.1.1, 2.7.1.2
   ATP C10H12N5O13P3 + D-Glucose -> H+ + ADP C10H12N5O10P2 + D-Glucose 6-phosphate  (cytosol)
   Genes: lp_1573

111. Homoserine dehydrogenase (NADPH), EC 1.1.1.3
   L-Homoserine + Nicotinamide adenine dinucleotide phosphate <-> L-Aspartate 4-semialdehyde + H+ + Nicotinamide adenine dinucleotide phosphate - reduced  (cytosol)
   Genes: lp_0571

112. Aspartate-semialdehyde dehydrogenase, EC 1.2.1.11
   L-Aspartate 4-semialdehyde + Phosphate + Nicotinamide adenine dinucleotide phosphate <-> 4-Phospho-L-aspartate + Nicotinamide adenine dinucleotide phosphate - reduced + H+  (cytosol)
   Genes: (lp_2570) or (lp_1346)

113. Aspartate kinase, EC 2.7.2.4
   L-Aspartate + ATP C10H12N5O13P3 <-> ADP C10H12N5O10P2 + 4-Phospho-L-aspartate  (cytosol)
   Genes: lp_2308

114. Enolase, EC 4.2.1.11
   D-Glycerate 2-phosphate <-> H2O + Phosphoenolpyruvate  (cytosol)
   Genes: lp_0792

115. Pyruvate kinase, EC 2.7.1.40
   ADP C10H12N5O10P2 + Phosphoenolpyruvate + H+ -> Pyruvate + ATP C10H12N5O13P3  (cytosol)
   Genes: lp_1897

116. L-asparaginase, EC 3.5.1.1, 3.5.1.38, 3.5.5.4
   L-Asparagine + H2O -> L-Aspartate + Ammonium  (cytosol)
   Genes: lp_2738

117. Argininosuccinate synthase, EC 6.3.4.5
   ATP C10H12N5O13P3 + L-Citrulline + L-Aspartate -> N(omega)-(L-Arginino)succinate + AMP C10H12N5O7P + H+ + Diphosphate  (cytosol)
   Genes: lp_0775

118. Asparagine synthase (glutamine-hydrolysing), EC 6.3.5.4
   L-Glutamine + H2O + L-Aspartate + ATP C10H12N5O13P3 -> AMP C10H12N5O7P + L-Asparagine + L-Glutamate + H+ + Diphosphate  (cytosol)
   Genes: (lp_3085) or (lp_0980)

Genes: lp_0255, lp_1602, lp_2502, lp_2738, lp_1375, lp_2035, lp_2729, lp_2728, lp_0602, lp_1732, lp_2067, lp_2532, lp_2788, lp_0447, lp_0820, lp_3269, lp_2719, lp_2610, lp_0572, lp_2390, lp_1058, lp_2031, lp_1658, lp_1657, lp_2634, lp_2308, lp_2570, lp_1346, lp_0790, lp_1734, lp_0506, lp_0505, lp_0756, lp_2556, lp_0471, lp_1005, lp_0776, lp_2537, lp_1733, lp_2720, lp_0017, lp_1898, lp_3493, lp_1621, lp_1438, lp_2681, lp_2375, lp_1139, lp_1678, lp_1680, lp_0337, lp_1676, lp_1679, lp_0530, lp_0371, lp_2202, lp_2384, lp_0254, lp_1437, lp_1251, lp_1541, lp_2219, lp_0020, lp_0023, lp_0775, lp_0791, lp_2086, lp_0561, lp_1897, lp_2873, lp_3662, lp_1084, lp_1280, lp_1739, lp_2727, lp_2170, lp_3170, lp_2868, lp_0901, lp_0900, lp_0531, lp_1713, lp_3085, lp_0980, lp_1086, lp_2559, lp_3194, lp_2560, lp_2723, lp_1656, lp_0256, lp_1735, lp_0022, lp_0021, lp_1301, lp_2733, lp_0952, lp_0055, lp_2732, lp_3491, lp_1425, lp_1424, lp_1436, lp_2037, lp_0537, lp_2553, lp_3538, lp_1083, lp_3420, lp_1653, lp_1652, lp_1250, lp_0330, lp_0546, lp_1573, lp_2721, lp_2151, lp_2154, lp_2152, lp_2153, lp_2033, lp_0571, lp_0789, lp_0792, lp_1654, lp_1655, lp_0528, lp_2758

Subsystem: map01110